One subsystem of iNJ661m_SBML_xml (wbryant/incognito), a genome-scale metabolic model of Mycobacterium tuberculosis H37Rv: 35 reactions and 43 genes.

1. catalase, EC 1.11.1.21, 1.11.1.6
   2 Hydrogen-peroxide → 2 H2O + O2  (cytoplasm)
   Genes: katG

2. carbon monoxide dehydrogenase acetyl CoA synthase 2
   Carbon-monoxide + 2 ferredoxin-oxidized-24Fe-4S + H2O ⇌ CO2 + 2 ferredoxin-reduced-24Fe-4S + 2 H  (cytoplasm)
   Genes: Rv0373c and Rv0374c and Rv0375c

3. Cyanide sulfurtransferase, EC 2.8.1.1
   Hydrogen-cyanide + Thiosulfate → H + Sulfite + Thiocyanate  (cytoplasm)
   Genes: sseA

4. Thiosulfate Sulfurtransferase
   Hydrogen-cyanide + Thiosulfate ⇌ H + Sulfite + Thiocyanate  (cytoplasm)
   Genes: sseB

5. cytochrome c reductase ubiquinol 2 protons
   2 Ferricytochrome-c [cytoplasm] + 2 H [cytoplasm] + Ubiquinol [cytoplasm] → 2 Ferrocytochrome-c [cytoplasm] + 2 H [extracellular] + Ubiquinone [cytoplasm]
   Genes: qcrC and qcrA and qcrB

6. cytochrome oxidase bd ubiquinol 8 2 protons
   2 H [cytoplasm] + 0.5 O2 [cytoplasm] + Ubiquinol-8 [cytoplasm] → H2O [cytoplasm] + 2 H [extracellular] + Ubiquinone-8 [cytoplasm]
   Genes: cydC and cydD and cydB and cydA

7. cytochrome oxidase bd menaquinol 8 2 protons
   2 H [cytoplasm] + Menaquinol-8 [cytoplasm] + 0.5 O2 [cytoplasm] → H2O [cytoplasm] + 2 H [extracellular] + Menaquinone-8 [cytoplasm]
   Genes: cydC and cydD and cydB and cydA

8. Mycobactin Fe transfer
   Iron-II-mycobactin-T ⇌ Fe2 + mycobactin-T  (cytoplasm)

9. glutathione synthetase, EC 6.3.2.3
   ATP + gamma-L-Glutamyl-L-cysteine + Glycine → ADP + Reduced-glutathione + H + Phosphate  (cytoplasm)

10. mycothiol reductase glutathione exchange
   Oxidized-glutathione + 2 mycothiol-reduced ⇌ 2 Reduced-glutathione + mycothiol-oxidized-dimer  (cytoplasm)
   Genes: mtr

11. mycothiol reductase nadp dependent
   2 mycothiol-reduced + Nicotinamide-adenine-dinucleotide-phosphate ⇌ H + mycothiol-oxidized-dimer + Nicotinamide-adenine-dinucleotide-phosphate-reduced  (cytoplasm)
   Genes: mtr

12. ferredoxin oxidoreductase, EC 1.18.1.6
   Reduced-adrenal-ferredoxin + 2 Nicotinamide-adenine-dinucleotide-phosphate ⇌ Oxidized-adrenal-ferredoxin + 2 Nicotinamide-adenine-dinucleotide-phosphate-reduced  (cytoplasm)
   Genes: fprA or fprB

13. carbon monoxide dehydrogenase acetyl CoA synthase 2
   Oxidized-adrenal-ferredoxin + 2 Carbon-monoxide + 2 H2O → Reduced-adrenal-ferredoxin + 2 CO2 + 2 H  (cytoplasm)
   Genes: Rv0373c and Rv0374c and Rv0375c

14. ferredoxin oxidoreductase
   Reduced-adrenal-ferredoxin + 2 Nicotinamide-adenine-dinucleotide ⇌ Oxidized-adrenal-ferredoxin + 2 Nicotinamide-adenine-dinucleotide-reduced  (cytoplasm)
   Genes: fprA or fprB

15. mycothiol dependent formaldehyde dehydrogenase
   mycothiol-conjugated-methanol + Nicotinamide-adenine-dinucleotide ⇌ H + mycothiol-conjugated-aldehyde + Nicotinamide-adenine-dinucleotide-reduced  (cytoplasm)
   Genes: Rv1895

16. mshfaldox hydrolysis Mtb
   H2O + mycothiol-conjugated-aldehyde → Formate + H + mycothiol-reduced  (cytoplasm)

17. Formate hydrogen lyase
   Formate + H → CO2 + H2  (cytoplasm)
   Genes: hycD

18. formyl coa CoA ligase
   ATP + Coenzyme-A + Formate ⇌ AMP + Formyl-CoA + Diphosphate  (cytoplasm)

19. formyl coa hydrolase, EC 3.1.2.10
   Formyl-CoA + H2O → Coenzyme-A + Formate + H  (cytoplasm)
   Genes: tesB2

20. conjugated mycothiol synthesis
   bimane + mycothiol-reduced → bimane-conjugated-mycothiol-mtb + 2 H  (cytoplasm)

21. conjugated glutathione amidase Mtb
   bimane-conjugated-mycothiol-mtb + H2O → acetyl-cystine-bimane + 1D-myo-inositol-2-deoxy-D-glucopyranoside  (cytoplasm)
   Genes: mca

22. cys 1D myo inositol 2 deoxy D glucopyranoside synthase
   ATP + L-Cysteine + 1D-myo-inositol-2-deoxy-D-glucopyranoside → AMP + cys-1D-myo-inositol-2-deoxy-D-glucopyranoside + 2 H + Diphosphate  (cytoplasm)
   Genes: mshC

23. mycothiol synthase
   Acetyl-CoA + cys-1D-myo-inositol-2-deoxy-D-glucopyranoside → Coenzyme-A + mycothiol-reduced  (cytoplasm)
   Genes: mshD

24. NADH dehydrogenase
   H + Nicotinamide-adenine-dinucleotide-reduced + Ubiquinone ⇌ Nicotinamide-adenine-dinucleotide + Ubiquinol  (cytoplasm)
   Genes: Rv0082 and nuoA and nuoB and nuoC and nuoD and nuoE and nuoF and nuoH and nuoI and nuoJ and nuoK and nuoL and nuoM and nuoN

25. aldehyde dehydrogenase formaldehyde NAD, EC 1.2.1.46
   Formaldehyde + H2O + Nicotinamide-adenine-dinucleotide → Formate + 2 H + Nicotinamide-adenine-dinucleotide-reduced  (cytoplasm)
   Genes: mscR or Rv1895 or adhC

26. NADH dehydrogenase ubiquinone 8
   H + Nicotinamide-adenine-dinucleotide-reduced + Ubiquinone-8 → Nicotinamide-adenine-dinucleotide + Ubiquinol-8  (cytoplasm)
   Genes: Rv0082 and nuoA and nuoB and nuoC and nuoD and nuoE and nuoF and nuoH and nuoI and nuoJ and nuoK and nuoL and nuoM and nuoN

27. ferredoxin oxidoreductase
   Reduced-ferredoxin + Nicotinamide-adenine-dinucleotide-phosphate ⇌ Oxidized-ferredoxin + H + Nicotinamide-adenine-dinucleotide-phosphate-reduced  (cytoplasm)
   Genes: Rv2454c and Rv2455c

28. Quinone reductase
   H + Nicotinamide-adenine-dinucleotide-phosphate-reduced + Ubiquinone ⇌ Nicotinamide-adenine-dinucleotide-phosphate + Ubiquinol  (cytoplasm)
   Genes: Rv3777

29. 1D myo inositol 2 Acetamido 2 deoxy D glucopyranoside synthesis
   N-Acetyl-D-glucosamine + 1D-myo-Inositol-1-phosphate → 1D-myo-inositol-2-Acetamido-2-deoxy-D-glucopyranoside + Phosphate  (cytoplasm)
   Genes: mshA

30. 1D myo inositol 2 Acetamido 2 deoxy D glucopyranoside deacetylase
   H2O + 1D-myo-inositol-2-Acetamido-2-deoxy-D-glucopyranoside → Acetate + 1D-myo-inositol-2-deoxy-D-glucopyranoside  (cytoplasm)
   Genes: mshB

31. peroxynitrite formation spontanous
   Nitric-oxide + Superoxide-anion → Nitrate  (cytoplasm)

32. Peroxidase multiple substrates, EC 1.11.1.21, 1.11.1.6, 1.11.1.7
   Hydrogen-peroxide + Methanol → Formaldehyde + 2 H2O  (cytoplasm)
   Genes: katG

33. carboxymycobactin Fe3 loading
   carboxymycobactin-T-R8-carbon-final-carbon-is-carboxyl-group [cytoplasm] + Fe3 [extracellular] → iron-III-chelated-carboxymycobactin-T-R8-carbon-final-carbon-is-carboxyl-group [cytoplasm]

34. carboxymycobactin Fe3 unloading
   iron-III-chelated-carboxymycobactin-T-R8-carbon-final-carbon-is-carboxyl-group → carboxymycobactin-T-R8-carbon-final-carbon-is-carboxyl-group + Fe3  (cytoplasm)

35. Fe III reduction
   Flavin-adenine-dinucleotide-reduced + 2 Fe3 → Flavin-adenine-dinucleotide-oxidized + 2 Fe2 + 2 H  (cytoplasm)

Genes: mscR, Rv1895, adhC, katG, mshC, Rv0373c, Rv0374c, Rv0375c, sseA, qcrC, qcrA, qcrB, cydC, cydD, cydB, cydA, tesB2, hycD, fprA, fprB, Rv2454c, Rv2455c, mshA, mshB, mca, mshD, mtr, Rv0082, nuoA, nuoB, nuoC, nuoD, nuoE, nuoF, nuoH, nuoI, nuoJ, nuoK, nuoL, nuoM, nuoN, Rv3777, sseB

Subsystem: Redox Metabolism